# Peptidoglycan biosynthesis - Mycobacterium leprae Br4923
KEGG pathway mlb00550
Organism: Mycobacterium leprae Br4923 (Prokaryotes > Bacteria > Actinomycetota > Mycobacterium)
Derived from the reference map by orthology, which does not show that the pathway is active here.
Only part of this genome's gene assignments is listed here.
Class: Metabolism > Glycan biosynthesis and metabolism

Peptidoglycan is a macromolecule made of long aminosugar strands cross-linked by short peptides. It forms the cell wall in bacteria surrounding the cytoplasmic membrane. The glycan strands are typically comprised of repeating N-acetylglucosamine (GlcNAc) and N-acetylmuramic acid (MurNAc) disaccharides. Each MurNAc is linked to a peptide of three to five amino acid residues. Disaccharide subunits are first assembled on the cytoplasmic side of the bacterial membrane on a polyisoprenoid anchor (lipid I and II). Polymerization of disaccharide subunits by transglycosylases and cross-linking of glycan strands by transpeptidases occur on the other side of the membrane. Bacterial cell wall biosynthesis inhibitors form a major class of antibiotics.

Reactions
- UDP-N-acetyl-alpha-D-glucosamine => UDP-N-acetyl-3-(1-carboxyvinyl)-D-glucosamine. Phosphoenolpyruvate + UDP-N-acetyl-alpha-D-glucosamine <=> UDP-N-acetyl-3-(1-carboxyvinyl)-D-glucosamine + Orthophosphate (R00660, EC 2.5.1.7). Catalysed by UDP-N-acetylglucosamine 1-carboxyvinyltransferase: murA (MLBr01150).
- UDP-N-acetyl-3-(1-carboxyvinyl)-D-glucosamine => UDP-N-acetylmuramate. UDP-N-acetylmuramate + NAD+ <=> UDP-N-acetyl-3-(1-carboxyvinyl)-D-glucosamine + NADH + H+ (R03191, EC 1.3.1.98). Catalysed by UDP-N-acetylmuramate dehydrogenase: murB (MLBr02447).
- UDP-N-acetylmuramate => UDP-N-acetylmuramoyl-L-alanine. ATP + UDP-N-acetylmuramate + L-Alanine <=> ADP + Orthophosphate + UDP-N-acetylmuramoyl-L-alanine (R03193, EC 6.3.2.8). Catalysed by UDP-N-acetylmuramate--alanine ligase: murC (MLBr00915).
- UDP-N-acetylmuramoyl-L-alanine => UDP-N-acetylmuramoyl-L-alanyl-D-glutamate. ATP + UDP-N-acetylmuramoyl-L-alanine + D-Glutamate <=> ADP + Orthophosphate + UDP-N-acetylmuramoyl-L-alanyl-D-glutamate (R02783, EC 6.3.2.9). Catalysed by UDP-N-acetylmuramoylalanine--D-glutamate ligase: murD (MLBr00912).
- UDP-N-acetylmuramoyl-L-alanyl-gamma-D-glutamyl-L-lysine + D-Alanyl-D-alanine => UDPMurNAc(oyl-L-Ala-D-gamma-Glu-L-Lys-D-Ala-D-Ala). ATP + UDP-N-acetylmuramoyl-L-alanyl-gamma-D-glutamyl-L-lysine + D-Alanyl-D-alanine <=> ADP + Orthophosphate + UDPMurNAc(oyl-L-Ala-D-gamma-Glu-L-Lys-D-Ala-D-Ala) (R04573, EC 6.3.2.10). Catalysed by UDP-N-acetylmuramoyl-tripeptide--D-alanyl-D-alanine ligase: murF (MLBr00910).
- UDPMurNAc(oyl-L-Ala-D-gamma-Glu-L-Lys-D-Ala-D-Ala) + di-trans,poly-cis-Undecaprenyl phosphate => MurAc(oyl-L-Ala-D-gamma-Glu-L-Lys-D-Ala-D-Ala)-diphospho-undecaprenol. UDPMurNAc(oyl-L-Ala-D-gamma-Glu-L-Lys-D-Ala-D-Ala) + di-trans,poly-cis-Undecaprenyl phosphate <=> UMP + MurAc(oyl-L-Ala-D-gamma-Glu-L-Lys-D-Ala-D-Ala)-diphospho-undecaprenol (R05629, EC 2.7.8.13). Catalysed by phospho-N-acetylmuramoyl-pentapeptide-transferase: mraY (MLBr00911).
- MurAc(oyl-L-Ala-D-gamma-Glu-L-Lys-D-Ala-D-Ala)-diphospho-undecaprenol => Undecaprenyl-diphospho-N-acetylmuramoyl-(N-acetylglucosamine)-L-alanyl-gamma-D-glutamyl-L-lysyl-D-alanyl-D-alanine. MurAc(oyl-L-Ala-D-gamma-Glu-L-Lys-D-Ala-D-Ala)-diphospho-undecaprenol + UDP-N-acetyl-alpha-D-glucosamine <=> Undecaprenyl-diphospho-N-acetylmuramoyl-(N-acetylglucosamine)-L-alanyl-gamma-D-glutamyl-L-lysyl-D-alanyl-D-alanine + UDP (R05662, EC 2.4.1.227). Catalysed by UDP-N-acetylglucosamine--N-acetylmuramyl-(pentapeptide) pyrophosphoryl-undecaprenol N-acetylglucosamine transferase: murG (MLBr00914).
- Undecaprenyl-diphospho-N-acetylmuramoyl-(N-acetylglucosamine)-L-alanyl-gamma-D-glutamyl-L-lysyl-D-alanyl-D-alanine => Undecaprenyl-diphospho-N-acetylmuramoyl-(N-acetylglucosamine)-L-alanyl-D-isoglutaminyl-L-lysyl-D-alanyl-D-alanine. ATP + Undecaprenyl-diphospho-N-acetylmuramoyl-(N-acetylglucosamine)-L-alanyl-gamma-D-glutamyl-L-lysyl-D-alanyl-D-alanine + Ammonia <=> ADP + Orthophosphate + Undecaprenyl-diphospho-N-acetylmuramoyl-(N-acetylglucosamine)-L-alanyl-D-isoglutaminyl-L-lysyl-D-alanyl-D-alanine (R05030, EC 6.3.5.13). Catalysed by lipid II isoglutaminyl synthase (glutamine-hydrolysing): MLBr02327; lipid II isoglutaminyl synthase (glutamine-hydrolysing): MLBr02326.
- UDP-N-acetylmuramoyl-L-alanyl-D-glutamate => UDP-N-acetylmuramoyl-L-alanyl-gamma-D-glutamyl-meso-2,6-diaminopimelate. ATP + UDP-N-acetylmuramoyl-L-alanyl-D-glutamate + meso-2,6-Diaminoheptanedioate <=> ADP + Orthophosphate + UDP-N-acetylmuramoyl-L-alanyl-gamma-D-glutamyl-meso-2,6-diaminopimelate (R02788, EC 6.3.2.13). Catalysed by UDP-N-acetylmuramoyl-L-alanyl-D-glutamate--2,6-diaminopimelate ligase: murE (MLBr00909).
- UDP-N-acetylmuramoyl-L-alanyl-gamma-D-glutamyl-meso-2,6-diaminopimelate + D-Alanyl-D-alanine => UDP-N-acetylmuramoyl-L-alanyl-D-glutamyl-6-carboxy-L-lysyl-D-alanyl-D-alanine. ATP + UDP-N-acetylmuramoyl-L-alanyl-gamma-D-glutamyl-meso-2,6-diaminopimelate + D-Alanyl-D-alanine <=> ADP + Orthophosphate + UDP-N-acetylmuramoyl-L-alanyl-D-glutamyl-6-carboxy-L-lysyl-D-alanyl-D-alanine (R04617, EC 6.3.2.10). Catalysed by UDP-N-acetylmuramoyl-tripeptide--D-alanyl-D-alanine ligase: murF.
- UDP-N-acetylmuramoyl-L-alanyl-D-glutamyl-6-carboxy-L-lysyl-D-alanyl-D-alanine + di-trans,poly-cis-Undecaprenyl phosphate => Undecaprenyl-diphospho-N-acetylmuramoyl-L-alanyl-D-glutamyl-meso-2,6-diaminopimeloyl-D-alanyl-D-alanine. UDP-N-acetylmuramoyl-L-alanyl-D-glutamyl-6-carboxy-L-lysyl-D-alanyl-D-alanine + di-trans,poly-cis-Undecaprenyl phosphate <=> UMP + Undecaprenyl-diphospho-N-acetylmuramoyl-L-alanyl-D-glutamyl-meso-2,6-diaminopimeloyl-D-alanyl-D-alanine (R05630, EC 2.7.8.13). Catalysed by phospho-N-acetylmuramoyl-pentapeptide-transferase: mraY.
- Undecaprenyl-diphospho-N-acetylmuramoyl-L-alanyl-D-glutamyl-meso-2,6-diaminopimeloyl-D-alanyl-D-alanine => Undecaprenyl-diphospho-N-acetylmuramoyl-(N-acetylglucosamine)-L-alanyl-D-glutamyl-meso-2,6-diaminopimeloyl-D-alanyl-D-alanine. Undecaprenyl-diphospho-N-acetylmuramoyl-L-alanyl-D-glutamyl-meso-2,6-diaminopimeloyl-D-alanyl-D-alanine + UDP-N-acetyl-alpha-D-glucosamine <=> Undecaprenyl-diphospho-N-acetylmuramoyl-(N-acetylglucosamine)-L-alanyl-D-glutamyl-meso-2,6-diaminopimeloyl-D-alanyl-D-alanine + UDP (R05032, EC 2.4.1.227). Catalysed by UDP-N-acetylglucosamine--N-acetylmuramyl-(pentapeptide) pyrophosphoryl-undecaprenol N-acetylglucosamine transferase: murG.
- UDP-N-acetyl-3-(1-carboxyvinyl)-D-glucosamine => UDP-N-acetylmuramate. UDP-N-acetylmuramate + NADP+ <=> UDP-N-acetyl-3-(1-carboxyvinyl)-D-glucosamine + NADPH + H+ (R03192, EC 1.3.1.98). Catalysed by UDP-N-acetylmuramate dehydrogenase: murB.
- D-Alanine <=> D-Alanyl-D-alanine. ATP + 2 D-Alanine <=> ADP + Orthophosphate + D-Alanyl-D-alanine (R01150, EC 6.3.2.4). Catalysed by D-alanine-D-alanine ligase: ddlA (MLBr01678).
- di-trans,poly-cis-Undecaprenyl diphosphate => di-trans,poly-cis-Undecaprenyl phosphate. di-trans,poly-cis-Undecaprenyl diphosphate + H2O <=> di-trans,poly-cis-Undecaprenyl phosphate + Orthophosphate (R05627, EC 3.6.1.27). Catalysed by undecaprenyl-diphosphatase: MLBr01297.

Other genes on the map
- pbpB (MLBr00908): cell division protein FtsI (penicillin-binding protein 3) [K03587; EC 3.4.16.4]
- rodA (MLBr00019): peptidoglycan glycosyltransferase [K03588; EC 2.4.99.28]
- ftsW (MLBr00913): peptidoglycan glycosyltransferase [K03588; EC 2.4.99.28]
- pbpA (MLBr00018): penicillin-binding protein A [K05364]
- MLBr00691: serine-type D-Ala-D-Ala carboxypeptidase (penicillin-binding protein 5/6) [K07258; EC 3.4.16.4]
- MLBr00211: serine-type D-Ala-D-Ala carboxypeptidase/endopeptidase (penicillin-binding protein 4) [K07259; EC 3.4.16.4, 3.4.21.-]
